47671.4 (emmamglass/ProbioticsAndWomensHealth): Streptomycin biosynthesis
Organism: Lautropia mirabilis
7 reactions and 8 genes.
The model file names no subsystems; reactions are grouped by the subsystem or pathway that their identifiers have in BiGG, VMH, KEGG or MetaCyc, so a group may be only a fragment of its pathway.
Identifiers like lmir:NCTC12852_02178 are KEGG genes, often of other species, which seem to stand in for this genome's matching genes.

1. Dttp:Alpha-D-Glucose-1-Phosphate Thymidylyltransferase, EC 2.7.7.24
   Glucose-1-phosphate + TTP <-> dTDPglucose + PPi  (cytosol)
   Genes: lmir:NCTC12852_02178 or lmir:NCTC12852_02538

2. Dtdp-Glucose 4,6-Dehydratase, EC 4.2.1.46
   dTDPglucose -> dTDP-4-oxo-6-deoxy-D-glucose + H2O  (cytosol)
   Genes: lmir:NCTC12852_02539

3. dTDP-4-dehydro-6-deoxy-D-glucose 3,5-epimerase, EC 5.1.3.13
   dTDP-4-oxo-6-deoxy-D-glucose <-> dTDP-4-oxo-L-rhamnose  (cytosol)
   Genes: lmir:NCTC12852_02537

4. Dtdp-4-Dehydrorhamnose Reductase, EC 1.1.1.133
   dTDP-4-oxo-L-rhamnose + NADPH + H+ <-> dTDP-rhamnose + NADP  (cytosol)
   Genes: lmir:NCTC12852_02536

5. Hexokinase, EC 2.7.1.1, 2.7.1.2
   ATP + D-Glucose <-> ADP + H+ + D-glucose-6-phosphate  (cytosol)
   Genes: lmir:NCTC12852_00589

6. Myo-Inositol-1(Or 4)-Monophosphatase, EC 3.1.3.25
   Inositol 3-phosphate + H2O -> Phosphate + L-Inositol  (cytosol)
   Genes: lmir:NCTC12852_02059

7. myo-Inositol:NAD+ 2-oxidoreductase, EC 1.1.1.18
   L-Inositol + NAD <-> 2-Inosose + NADH + H+  (cytosol)
   Genes: actz:CWT12_04605

Genes: lmir:NCTC12852_02178, lmir:NCTC12852_02538, lmir:NCTC12852_02539, lmir:NCTC12852_00589, actz:CWT12_04605, lmir:NCTC12852_02059, lmir:NCTC12852_02536, lmir:NCTC12852_02537